One subsystem of scoGEM, a genome-scale metabolic model of Streptomyces coelicolor A3(2): 9 reactions and 21 genes.
The model file names no subsystems; reactions are grouped by the subsystem or pathway that their identifiers have in BiGG, VMH, KEGG or MetaCyc, so a group may be only a fragment of its pathway.

1. fumarase, EC 4.2.1.2
   Fumarate + H2O ⇌ L-Malate  (cytoplasm)
   Genes: fumC or SCO5044

2. succinyl-CoA synthetase (ADP-forming), EC 6.2.1.5
   ATP + Coenzyme A + Succinate ⇌ ADP + Phosphate + Succinyl-CoA  (cytoplasm)
   Genes: (sucC and SCO4809) or (sucC and SCO6586)

3. aconitase (half-reaction A, Citrate hydro-lyase), EC 4.2.1.3
   Citrate ⇌ cis-Aconitate + H2O  (cytoplasm)
   Genes: SCO5999

4. aconitase (half-reaction B, Isocitrate hydro-lyase), EC 4.2.1.3
   cis-Aconitate + H2O ⇌ Isocitrate  (cytoplasm)
   Genes: SCO5999

5. isocitrate dehydrogenase (NADP), EC 1.1.1.42
   Isocitrate + Nicotinamide adenine dinucleotide phosphate ⇌ 2-Oxoglutarate + CO2 + Nicotinamide adenine dinucleotide phosphate - reduced  (cytoplasm)
   Genes: SCO7000

6. 2-Oxogluterate dehydrogenase, EC 1.2.4.2, 1.8.1.4, 2.3.1.61
   2-Oxoglutarate + Coenzyme A + Nicotinamide adenine dinucleotide → CO2 + Nicotinamide adenine dinucleotide - reduced + Succinyl-CoA  (cytoplasm)
   Genes: kgd and (SCO2181 or SC4B10.24c or SCO1268) and (SCM1.17c or SCO2180 or SCK13.11)

7. Citrate lyase, EC 4.1.3.6
   Citrate → Acetate + Oxaloacetate  (cytoplasm)
   Genes: SC4G6.02 or SC9C7.07c

8. citrate synthase, EC 2.3.3.1
   Acetyl-CoA + H2O + Oxaloacetate → Citrate + Coenzyme A + H+  (cytoplasm)
   Genes: gltA or SCD10.20 or SCO5831 or SCO5832

9. malate dehydrogenase, EC 1.1.1.37
   H+ + Nicotinamide adenine dinucleotide - reduced + Oxaloacetate → L-Malate + Nicotinamide adenine dinucleotide  (cytoplasm)
   Genes: SCO4827

Subsystem: Citric Acid Cycle